One subsystem of 1574624.5 (emmamglass/ProbioticsAndWomensHealth), a genome-scale metabolic model of Cutibacterium namnetense: 41 reactions and 45 genes.
The model file names no subsystems; reactions are grouped by the subsystem or pathway that their identifiers have in BiGG, VMH, KEGG or MetaCyc, so a group may be only a fragment of its pathway.
Identifiers like pra:PALO_08465 are KEGG genes, often of other species, which seem to stand in for this genome's matching genes.

- Precorrin 6B + 2 S-Adenosyl-L-methionine ⇌ Precorrin 8 + CO2 + 2 S-Adenosyl-homocysteine + 2 H+ in the cytosol. S-Adenosyl-L-Methionine:1-Precorrin-6Y C5,15-Methyltransferase (C-12-Decarboxylating) (EC 2.1.1.132), encoded by pra:PALO_08465.
- UroporphyrinogenIII + 2 S-Adenosyl-L-methionine ⇌ 2 S-Adenosyl-homocysteine + H+ + Precorrin 2 in the cytosol. Uroporphyrinogen Methyltransferase (EC 2.1.1.107), encoded by bfa:Bfae_18840 or pad:TIIST44_06310 or prl:BCB70_04300.
- Cobalt-precorrin 5B + S-Adenosyl-L-methionine ⇌ Cobalt-precorrin 6 + S-Adenosyl-homocysteine + H+ in the cytosol. S-Adenosyl-L-Methionine:Cobalt-Precorrin-5B (C1)-Methyltransferase (EC 2.1.1.195), encoded by fpr:FP2_02770 or pth:PTH_0951 or fpa:FPR_29210.
- Precorrin 5 + H2O + S-Adenosyl-L-methionine ⇌ Precorrin 6A + S-Adenosyl-homocysteine + Acetate + 2 H+ in the cytosol. Precorrin 5 <=> Precorrin 6X (EC 2.1.1.152), encoded by pac:PPA1920.
- Precorrin 4 + S-Adenosyl-L-methionine ⇌ Precorrin 5 + S-Adenosyl-homocysteine + H+ in the cytosol. S-adenosyl-L-methionine:precorrin-4 C11 methyltransferase (EC 2.1.1.133), encoded by pra:PALO_08515.
- Cobalt-precorrin 4 + S-Adenosyl-L-methionine ⇌ Cobalt-precorrin 5 + S-Adenosyl-homocysteine in the cytosol. Precorrin-4 C11-Methyltransferase (EC 2.1.1.133), encoded by pra:PALO_08515.
- Precorrin 3B + S-Adenosyl-L-methionine ⇌ Precorrin 4 + S-Adenosyl-homocysteine + 2 H+ in the cytosol. S-Adenosyl-L-methionine:precorrin-3B C17-methyltransferase (EC 2.1.1.131), encoded by pra:PALO_08510.
- Cobalt-precorrin 3 + S-Adenosyl-L-methionine ⇌ Cobalt-precorrin 4 + S-Adenosyl-homocysteine + H+ in the cytosol. precorrin-3B C17-methyltransferase (EC 2.1.1.131), encoded by pra:PALO_08510.
- S-Adenosyl-L-methionine + Precorrin 2 ⇌ Precorrin 3A + S-Adenosyl-homocysteine + H+ in the cytosol. S-Adenosyl-L-methionine:precorrin-4 C20-methyltransferase (EC 2.1.1.130), encoded by pak:HMPREF0675_3453.
- S-Adenosyl-L-methionine + Cobalt-precorrin 2 ⇌ Cobalt-factor III + S-Adenosyl-homocysteine + H+ in the cytosol. S-adenosyl-L-methionine:cobalt-factor-II C20-methyltransferase (EC 2.1.1.151), encoded by pak:HMPREF0675_3453.
- H2O + Cobalt-precorrin 5 ⇌ H+ + Acetaldehyde + Cobalt-precorrin 5B in the cytosol. Cobalt-Precorrin5A Hydrolase (EC 3.7.1.12), encoded by pra:PALO_08510.
- NADP + Precorrin 6B ⇌ Precorrin 6A + NADPH + H+ in the cytosol. precorrin-6Y:NADP+ oxidoreductase (EC 1.3.1.54), encoded by pcn:TIB1ST10_02240.
- NADPH + 2 H+ + Cobalt-precorrin 6 ⇌ Cobalt-precorrin 6B + NADP in the cytosol. precorrin-6A reductase (EC 1.3.1.54), encoded by pcn:TIB1ST10_02240.
- Precorrin 2 + NAD ⇌ Sirohydrochlorin + NADH + 2 H+ in the cytosol. S-Adenosyl-L-methionine:uroporphyrin-III C-methyltransferase (EC 1.3.1.76), encoded by bfa:Bfae_18840.
- Fe2+ + Sirohydrochlorin ⇌ Siroheme + 2 H+ in the cytosol. Sirohydrochlorin Ferrochelatase (EC 4.99.1.4), encoded by bfa:Bfae_18840.
- Co2+ + Sirohydrochlorin ⇌ Cobalt-precorrin 2 + 2 H+ in the cytosol. Anaerobic Cobalt Chelatase (EC 4.99.1.3), encoded by pra:PALO_08505 or kal:KALB_1452 or lgo:JCM16774_2166.
- 3 H+ + Precorrin 8 ⇌ Hydrogenobyrinate in the cytosol. Precorrin 8X 11,12-methylmutase (EC 5.4.1.2, 5.4.99.61), encoded by pad:TIIST44_06890.
- Hydrogenobyrinate + 2 H2O + 2 ATP + 2 L-Glutamine ⇌ 2 ADP + 2 Phosphate + 2 L-Glutamate + 2 H+ + Hydrogenobyrinate diamide in the cytosol. rxn06887 (EC 6.3.5.9), encoded by pav:TIA2EST22_02160.
- Adenosyl cobyrinate diamide + 4 H2O + 4 ATP + 4 L-Glutamine ⇌ Adenosylcobyric acid + 4 ADP + 4 Phosphate + 4 L-Glutamate + 4 H+ in the cytosol. adenosylcobyric acid synthase (glutamine-hydrolysing) (EC 6.3.5.10), encoded by pac:PPA0419 or sal:Sala_2756.
- Cobyrinate + 2 H2O + 2 ATP + 2 L-Glutamine ⇌ 2 ADP + 2 Phosphate + 2 L-Glutamate + 2 H+ + Cob(II)yrinate diamide in the cytosol. Cobyrinate:L-Glutamine Amido-Ligase (Adp-Forming) (EC 6.3.5.11), encoded by pav:TIA2EST22_02160.
- Hydrogenobyrinate diamide + H2O + ATP + Co2+ ⇌ Cob(II)yrinate diamide + ADP + Phosphate + 5 H+ in the cytosol. Hydrogenobyrinic-Acid-A,C-Diamide:Cobalt Cobalt-Ligase (Adp-Forming) (EC 6.6.1.2), encoded by paw:PAZ_c01100 or pra:PALO_10095.
- (R)-1-Aminopropan-2-yl phosphate + ATP + Adenosylcobyric acid ⇌ Adenosyl cobinamide phosphate + ADP + Phosphate + H+ in the cytosol. Adenosylcobinamide-Phosphate Synthase (EC 6.3.1.10), encoded by pak:HMPREF0675_3451.
- 1-Aminopropan-2-ol + ATP + Adenosylcobyric acid ⇌ ADP + Phosphate + H+ + Adenosyl cobinamide in the cytosol. adenosylcobyric acid:(R)-1-aminopropan-2-ol ligase (ADP-forming) (EC 6.3.1.10), encoded by pak:HMPREF0675_3451.
- Cobinamide + ATP ⇌ Triphosphate + Adenosyl cobinamide in the cytosol. ATP:cobinamide Cobeta-adenosyltransferase (EC 2.5.1.17), encoded by pac:PPA1236 or pad:TIIST44_06925.
- Cob(I)yrinate diamide + ATP ⇌ Adenosyl cobyrinate diamide + Triphosphate in the cytosol. ATP:cob(I)yrinic acid-a,c-diamide Cobeta-adenosyltransferase (EC 2.5.1.17), encoded by pac:PPA1236 or pad:TIIST44_06925.
- Cbl + ATP ⇌ Calomide + Triphosphate in the cytosol. Atp:Cob(I)Alamin Co-Beta-Adenosyltransferase (EC 2.5.1.17), encoded by pac:PPA1236 or pad:TIIST44_06925.
- alpha-Ribazole + Adenosylcobinamide-GDP ⇌ H+ + GMP + Calomide in the cytosol. Cobs (EC 2.7.8.26), encoded by pad:TIIST44_06950.
- L-Glutamate1-semialdehyde ⇌ 5-Aminolevulinate in the cytosol. (S)-4-Amino-5-oxopentanoate 4,5-aminomutase (EC 5.4.3.8), encoded by ckp:ckrop_1905 or paw:PAZ_c03200.
- 2 5-Aminolevulinate → 2 H2O + H+ + Porphobilinogen in the cytosol. 5-Aminolevulinate hydro-lyase(adding 5-aminolevulinate and (EC 4.2.1.24), encoded by pad:TIIST44_06210.
- 4 Porphobilinogen + H2O → 4 NH3 + Hydroxymethylbilane in the cytosol. (4-[2-carboxyethyl]-3-[carboxymethyl]pyrrol-2-yl)methyltransferase (hydrolysing) (EC 2.5.1.61, 4.3.1.8), encoded by pac:PPA0304.
- Hydroxymethylbilane ⇌ H2O + UroporphyrinogenIII in the cytosol. Hydroxymethylbilane hydro-lyase(cyclizing) (EC 4.2.1.75), encoded by pak:HMPREF0675_3346 or pad:TIIST44_06310.
- 4 H+ + UroporphyrinogenIII → 4 CO2 + CoproporphyrinogenIII in the cytosol. Uroporphyrinogen Iii Decarboxylase (EC 4.1.1.37), encoded by pcn:TIB1ST10_01580.
- CoproporphyrinogenIII + 2 S-Adenosyl-L-methionine ⇌ 2 L-Methionine + 2 5'-Deoxyadenosine + 2 CO2 + ProtoporphyrinogenIX in the cytosol. Coproporphyrinogen-Iii:S-Adenosyl-L-Methionine Oxidoreductase(Decarboxylating) (EC 1.3.98.3, 1.3.99.22), encoded by tro:trd_1436.
- 2 ProtoporphyrinogenIX + 3 O2 ⇌ 6 H2O + 2 Protoporphyrin in the cytosol. Protoporphyrinogen Oxidase (Ppox) (EC 1.3.3.4), encoded by pcn:TIB1ST10_01575 or pad:TIIST44_03165.
- Mg + Protoporphyrin + H2O + ATP ⇌ Mg-protoporphyrin IX + ADP + Phosphate + 3 H+ in the cytosol. Magnesium-protoporphyrin IX chelatase (EC 6.6.1.1), encoded by mka:MK0192 or mass:CR152_27465 or pac:PPA0100 or pav:TIA2EST22_00495.
- Protoporphyrin + Fe2+ ⇌ Heme + 2 H+ in the cytosol. FCLT (EC 4.99.1.1), encoded by pav:TIA2EST22_01555.
- H2O + Heme + Farnesyldiphosphate ⇌ hemeO + PPi + H+ in the cytosol. Heme O Biosynthesis (EC 2.5.1.-), encoded by pav:TIA2EST22_07830.
- O2 + 4 H+ + 4 Fe2+ ⇌ 4 fe3 + 2 H2O in the cytosol. Ferroxidase, Iron Ii:Oxygen Oxidoreductase (EC 1.16.3.1), encoded by opr:Ocepr_1968.
- Dimethylbenzimidazole + Nicotinate ribonucleotide ⇌ alpha-Ribazole 5'-phosphate + H+ + Niacin in the cytosol. CobT (EC 2.4.2.21), encoded by pak:HMPREF0675_3475 or bpl:BURPS1106A_1037 or pac:PPA0953 or bpsa:BBU_1201.
- Cobalt-precorrin 8 ⇌ H+ + Cobyrinate in the cytosol. precorrin-8X methylmutase (EC 5.4.1.2, 5.4.99.60), encoded by pad:TIIST44_06890.
- UroporphyrinogenI + 4 H+ → CoproporphyrinogenI + 4 CO2 in the cytosol. RXN-10642 (EC 4.1.1.37), encoded by pcn:TIB1ST10_01580.

Genes: pra:PALO_08465, mka:MK0192, mass:CR152_27465, pac:PPA0100, pav:TIA2EST22_00495, bfa:Bfae_18840, pad:TIIST44_06310, prl:BCB70_04300, pcn:TIB1ST10_01575, pad:TIIST44_03165, pac:PPA0419, sal:Sala_2756, fpr:FP2_02770, pth:PTH_0951, fpa:FPR_29210, pac:PPA1236, pad:TIIST44_06925, pra:PALO_08505, kal:KALB_1452, lgo:JCM16774_2166, pav:TIA2EST22_01555, pak:HMPREF0675_3346, tro:trd_1436, pac:PPA0304, paw:PAZ_c01100, pra:PALO_10095, pav:TIA2EST22_02160, pad:TIIST44_06210, ckp:ckrop_1905, paw:PAZ_c03200, pac:PPA1920, opr:Ocepr_1968, pra:PALO_08515, pcn:TIB1ST10_02240, pra:PALO_08510, pak:HMPREF0675_3475, bpl:BURPS1106A_1037, pac:PPA0953, bpsa:BBU_1201, pav:TIA2EST22_07830, pad:TIIST44_06890, pak:HMPREF0675_3451, pak:HMPREF0675_3453, pad:TIIST44_06950, pcn:TIB1ST10_01580

Subsystem: Porphyrin and chlorophyll metabolism